BL7 (wtscott31/megasphaera-mjr8396c-gem): gamma-hexachlorocyclohexane degradation
Organism: an organism or community that the file does not name
3 reactions and 2 genes.

reaction | equation | compartment | EC | gene rule | PMID
rxn02141_c0: 3-oxoadipate:NAD+ oxidoreductase | H+ + NADH + Maleylacetate → NAD + 3-Oxoadipate | cytosol | 1.3.1.32 | APHX01000023_1_130 or APHX01000023_1_75 | -
rxn02142_c0: 3-oxoadipate:NADP+ oxidoreductase | H+ + NADPH + Maleylacetate → NADP + 3-Oxoadipate | cytosol | 1.3.1.32 | APHX01000023_1_130 or APHX01000023_1_75 | -
rxn16086_c0: maleylacetate reductase | H+ + NADH + 5-Methylmaleylacetate → NAD + 2-Methyl-3-oxoadipate | cytosol | 1.3.1.32 | APHX01000023_1_130 or APHX01000023_1_75 | -

Genes: APHX01000023_1_130, APHX01000023_1_75